2-oxoglutarate decarboxylation to succinyl-CoA in an organism or community that the file does not name
Subsystem of GCA_025147485.1 (dienerlab/2026_strain_course), a genome-scale metabolic model of an organism or community that the file does not name. It holds 7 reactions and 4 genes.

1. pyruvate:NAD+ 2-oxidoreductase (CoA-acetylating), EC 1.8.1.4
   Pyruvate + NAD + CoA → CO2 + NADH + Acetyl-CoA  (cytosol)
   Genes: CP102263_1_930
   KEGG R00209; MetaNetX MNXR102425

2. glycine synthase, EC 1.4.4.2
   NAD + Glycine + Tetrahydrofolate → CO2 + NADH + NH3 + 5-10-Methylenetetrahydrofolate  (cytosol)
   Genes: CP102263_1_2406
   KEGG R01221; MetaNetX MNXR100330

3. Dihydrolipoamide:NAD+ oxidoreductase, EC 1.8.1.4
   NAD + Dihydrolipoamide ⇌ H+ + NADH + Lipoamide  (cytosol)
   Genes: CP102263_1_2654 or CP102263_1_3706 or CP102263_1_930
   KEGG R01698; MetaNetX MNXR100066

4. 2-oxoadipate dehydrogenase complex, EC 1.8.1.4
   H+ + NAD + CoA + 2-Oxoadipate → CO2 + NADH + Glutaryl-CoA  (cytosol)
   Genes: CP102263_1_2654 or CP102263_1_3706 or CP102263_1_930
   KEGG R01933; MetaNetX MNXR94818

5. dihydrolipoylprotein:NAD+ oxidoreductase, EC 1.8.1.4
   NAD + Dihydrolipolprotein ⇌ H+ + NADH + Lipoylprotein  (cytosol)
   Genes: CP102263_1_2654 or CP102263_1_3706 or CP102263_1_930
   KEGG R03815; MetaNetX MNXR100069

6. 2-Oxoglutarate dehydrogenase complex, EC 1.8.1.4
   NAD + 2-Oxoglutarate + CoA → CO2 + NADH + Succinyl-CoA  (cytosol)
   Genes: CP102263_1_2654 or CP102263_1_3706 or CP102263_1_930
   KEGG R08549; MetaNetX MNXR95655

7. enzyme N6-(dihydrolipoyl)lysine:NAD+ oxidoreductase, EC 1.8.1.4
   NAD + Dihydrolipoamide-E ⇌ H+ + NADH + Enzyme N6-(lipoyl)lysine  (cytosol)
   Genes: CP102263_1_2654 or CP102263_1_3706 or CP102263_1_930

Genes: CP102263_1_930, CP102263_1_2406, CP102263_1_2654, CP102263_1_3706